One subsystem of KBase model GCF_000020965.1, a genome-scale metabolic model of Dictyoglomus thermophilum H-6-12: 10 reactions and 10 genes.
The model file names no subsystems; reactions are grouped by the subsystem or pathway that their identifiers have in BiGG, VMH, KEGG or MetaCyc, so a group may be only a fragment of its pathway.

1. 5-Amino-2-oxopentanoate:2-oxoglutarate aminotransferase, EC 2.6.1.9
   2-Oxoglutarate + L-histidinol-phosphate <=> L-Glutamate + imidazole acetol-phosphate  (cytosol)
   Genes: DICTH_RS04800
   KEGG R03243

2. 1-(5-phospho-D-ribosyl)-ATP:diphosphate phospho-alpha-D-ribosyl-transferase, EC 2.4.2.17
   ATP + PRPP => PPi + H+ + Phosphoribosyl-ATP  (cytosol)
   Genes: DICTH_RS04790 or DICTH_RS04785
   KEGG R01071

3. Phosphoribosyl-ATP pyrophosphohydrolase, EC 3.6.1.31
   H2O + Phosphoribosyl-ATP => PPi + 2 H+ + Phosphoribosyl-AMP  (cytosol)
   Genes: DICTH_RS04825
   KEGG R04035

4. 1-(5-phospho-D-ribosyl)-AMP 1,6-hydrolase, EC 3.5.4.19
   H2O + Phosphoribosyl-AMP <=> phosphoribosylformiminoaicar-phosphate  (cytosol)
   Genes: DICTH_RS04825
   KEGG R04037

5. N-(5'-Phospho-D-ribosylformimino)-5-amino-1- (5''-phospho-D-ribosyl)-4-imidazolecarboxamide ketol-isomerase, EC 5.3.1.16
   H+ + phosphoribosylformiminoaicar-phosphate <=> phosphoribulosylformimino-AICAR-phosphate  (cytosol)
   Genes: DICTH_RS04815
   KEGG R04640

6. Imidazole-glycerol-3-phosphate synthase, EC 2.4.2.-, 4.1.3.-, 4.3.2.10
   L-Glutamine + phosphoribulosylformimino-AICAR-phosphate => L-Glutamate + 2 H+ + D-erythro-imidazol-glycerol-phosphate + AICAR  (cytosol)
   Genes: DICTH_RS04820 and DICTH_RS04810
   KEGG R04558

7. D-erythro-1-(Imidazol-4-yl)glycerol 3-phosphate hydro-lyase, EC 4.2.1.19
   D-erythro-imidazol-glycerol-phosphate => H2O + imidazole acetol-phosphate  (cytosol)
   Genes: DICTH_RS04805
   KEGG R03457

8. L-Histidinol-phosphate phosphohydrolase, EC 3.1.3.15
   H2O + L-histidinol-phosphate => Phosphate + L-Histidinol  (cytosol)
   Genes: DICTH_RS09250
   KEGG R03013

9. L-Histidinol:NAD+ oxidoreductase, EC 1.1.1.23
   NAD + L-Histidinol <=> NADH + H+ + L-Histidinal  (cytosol)
   Genes: DICTH_RS04795
   KEGG R03012

10. L-Histidinal:NAD+ oxidoreductase, EC 1.1.1.23
   H2O + NAD + L-Histidinal => NADH + 2 H+ + L-Histidine  (cytosol)
   Genes: DICTH_RS04795
   KEGG R01163

Genes: DICTH_RS04800, DICTH_RS04790, DICTH_RS04785, DICTH_RS09250, DICTH_RS04795, DICTH_RS04825, DICTH_RS04815, DICTH_RS04820, DICTH_RS04810, DICTH_RS04805

Subsystem: Histidine metabolism